One subsystem of KBase model GCF_000014785.1, a genome-scale metabolic model of Alkalilimnicola ehrlichii MLHE-1: 14 reactions and 11 genes.
The model file names no subsystems; reactions are grouped by the subsystem or pathway that their identifiers have in BiGG, VMH, KEGG or MetaCyc, so a group may be only a fragment of its pathway.

- 2-Oxoglutarate + L-Tyrosine ⇌ L-Glutamate + p-hydroxyphenylpyruvate in the cytosol. L-Tyrosine:2-oxoglutarate aminotransferase (EC 2.6.1.1, 2.6.1.5, 2.6.1.57), encoded by (MLG_RS05565 and MLG_RS04525 and MLG_RS12915) or MLG_RS11220. KEGG R00734.
- Chorismate → Pyruvate + 4-Hydroxybenzoate in the cytosol. chorismate pyruvate-lyase (4-hydroxybenzoate-forming) (EC 4.1.3.40), encoded by MLG_RS12330. KEGG R01302.
- 4-Hydroxybenzoate + Solanesyl diphosphate ⇌ PPi + H+ + Nonaprenyl-4-hydroxybenzoate in the cytosol. solanesyl-diphosphate:4-hydroxybenzoate nonaprenyltransferase (EC 2.5.1.39), encoded by MLG_RS12325. KEGG R07273.
- 4-Hydroxybenzoate + Farnesylfarnesylgeraniol → PPi + H+ + 3-Octaprenyl-4-hydroxybenzoate in the cytosol. all-trans-octaprenyl-diphosphate:4-hydroxybenzoate 3-octaprenyltransferase (EC 2.5.1.-, 2.5.1.39), encoded by MLG_RS12325. KEGG R05615.
- H+ + 3-Octaprenyl-4-hydroxybenzoate → CO2 + 2-Octaprenylphenol in the cytosol. 3-octaprenyl-4-hydroxybenzoate carboxy-lyase (EC 4.1.1.-), encoded by MLG_RS12800 or MLG_RS03110. KEGG R04986.
- NADPH + O2 + H+ + 2-Octaprenylphenol → H2O + NADP + 2-Octaprenyl-6-hydroxyphenol in the cytosol. rxn03394 (EC 1.14.13.-), encoded by MLG_RS00360. KEGG R04987.
- S-Adenosyl-L-methionine + 2-Octaprenyl-6-hydroxyphenol ⇌ S-Adenosyl-homocysteine + H+ + 2-Octaprenyl-6-methoxyphenol in the cytosol. S-adenosyl-L-methionine:3-(all-trans-octaprenyl)benzene-1,2-diol 2-O-methyltransferase (EC 2.1.1.222), encoded by MLG_RS04690. KEGG R04988.
- S-Adenosyl-L-methionine + 2-Octaprenyl-3-methyl-5-hydroxy-6-methoxy-1,4-benzoquinone ⇌ S-Adenosyl-homocysteine + H+ + Ubiquinone-8 in the cytosol. 3-demethylubiquinone-9 3-o-methyltransferase (EC 2.1.1.64), encoded by MLG_RS04690. KEGG R05614.
- S-Adenosyl-L-methionine + 2-Octaprenyl-6-methoxy-1,4-benzoquinone → S-Adenosyl-homocysteine + H+ + 2-Octaprenyl-3-methyl-6-methoxy-1,4-benzoquinone in the cytosol. rxn03397_c0 (EC 2.1.1.201), no gene assigned. KEGG R04990.
- NADPH + O2 + H+ + 2-Octaprenyl-3-methyl-6-methoxy-1,4-benzoquinone → H2O + NADP + 2-Octaprenyl-3-methyl-5-hydroxy-6-methoxy-1,4-benzoquinone in the cytosol. 2-Octaprenyl-3-methyl-6-methoxy-1,4-benzoquinone ,NADPH2:oxygen oxidoreductase (EC 1.14.13.-), encoded by MLG_RS01155. KEGG R06146.
- Chorismate → Isochorismate in the cytosol. Chorismate hydroxymutase (EC 5.4.4.2, 5.4.99.6), no gene assigned. KEGG R01717.
- SHCHC → H2O + Succinylbenzoate in the cytosol. (1R,6R)-6-hydroxy-2-succinylcyclohexa-2,4-diene-1-carboxylate hydrolyase (2-succinylbenzoate-forming) (EC 4.2.1.113), no gene assigned. KEGG R04031.
- ATP + CoA + Succinylbenzoate → PPi + AMP + H+ + Succinylbenzoyl-CoA in the cytosol. O-Succinylbenzoate:CoA ligase (AMP-forming) (EC 6.2.1.26), no gene assigned. KEGG R04030.
- Succinylbenzoyl-CoA → CoA + 1-4-Dihydroxy-2-naphthoate in the cytosol. O-Succinylbenzoyl-CoA 1,4-dihydroxy-2-naphthoate-lyase (EC 4.1.3.36), no gene assigned. KEGG R04150.

Genes: MLG_RS04690, MLG_RS12325, MLG_RS05565, MLG_RS04525, MLG_RS12915, MLG_RS11220, MLG_RS12330, MLG_RS01155, MLG_RS12800, MLG_RS03110, MLG_RS00360

Subsystem: Ubiquinone and other terpenoid-quinone biosynthesis